One subsystem of Path2Models BMID000000142531, a genome-scale metabolic model of Alteromonas macleodii (strain English Channel 673): 2 reactions and 3 genes.
The model assigns no subsystems; reactions are grouped by the KEGG pathway of their KEGG reaction, so a group may be only a fragment of its pathway. Arrows are two-way because the pipeline did not curate directions.

1. L-Phenylalanine:2-oxoglutarate aminotransferase, EC 2.6.1.1, 2.6.1.24, 2.6.1.42, 2.6.1.5, 2.6.1.57, 2.6.1.58, 2.6.1.60, 2.6.1.7, 2.6.1.9
   2-oxoglutarate + L-phenylalanine ⇌ keto-phenylpyruvate + L-glutamate  (intracellular)
   Genes: AMEC673_11200 or AMEC673_12420 or AMEC673_16030

2. L-phenylalanine:pyruvate aminotransferase, EC 2.6.1.58
   pyruvate + L-phenylalanine ⇌ keto-phenylpyruvate + L-alanine zwitterion  (intracellular)
   Genes: AMEC673_11200 or AMEC673_12420 or AMEC673_16030

Subsystem: Tropane, piperidine and pyridine alkaloid biosynthesis